One subsystem of 2702.493 (emmamglass/bacterialvaginosis_interactions), a genome-scale metabolic model of Gardnerella vaginalis: 10 reactions and 13 genes.
The model file names no subsystems; reactions are grouped by the subsystem or pathway that their identifiers have in BiGG, VMH, KEGG or MetaCyc, so a group may be only a fragment of its pathway.
Identifiers like gvg:HMPREF0421_20588 are KEGG genes, often of other species, which seem to stand in for this genome's matching genes.

reaction | equation | compartment | EC | gene rule | PMID
ARGSS | Citrulline + ATP + L-Aspartate → PPi + AMP + 2 H+ + L-Argininosuccinate | cytosol | 6.3.4.5 | gvg:HMPREF0421_20588 | -
2-(Nomega-L-arginino)succinate arginine-lyase (fumarate-forming) | L-Argininosuccinate ⇌ L-Arginine + Fumarate | cytosol | 4.3.2.1 | gvg:HMPREF0421_20589 | -
1-Pyrroline-5-Carboxylate Dehydrogenase | 2 H2O + NAD + 1-Pyrroline-5-carboxylate ⇌ NADH + L-Glutamate + H+ | cytosol | 1.5.1.12 | - | -
Glucosamine--Fructose-6-Phosphate Aminotransferase (Isomerizing) | L-Glutamine + D-fructose-6-phosphate ⇌ D-Glucosamine phosphate + L-Glutamate | cytosol | 2.6.1.16 | gvh:HMPREF9231_0647 | -
GOGAT | NADP + 2 L-Glutamate ⇌ NADPH + 2-Oxoglutarate + L-Glutamine + H+ | cytosol | 1.4.1.13 | dtu:Dtur_1068 or dps:DP0632 | -
Glutamate Dehydrogenase 2 | H2O + NADP + L-Glutamate ⇌ NADPH + NH3 + 2-Oxoglutarate + H+ | cytosol | 1.4.1.3, 1.4.1.4 | dtu:Dtur_1068 or dps:DP0632 | -
ALT | 2-Oxoglutarate + L-Alanine ⇌ Pyruvate + L-Glutamate | cytosol | 2.6.1.2 | gvg:HMPREF0421_20798 or gvg:HMPREF0421_20226 | -
Glutamate-Ammonia Ligase | ATP + NH3 + L-Glutamate → ADP + Phosphate + L-Glutamine + H+ | cytosol | 6.3.1.2 | gvg:HMPREF0421_20432 or gva:HMPREF0424_1112 | -
GLUN | H2O + L-Glutamine → NH3 + L-Glutamate | cytosol | 3.5.1.2, 3.5.1.38, 6.3.5.4 | haxi:HAALTHF_04080n or gvh:HMPREF9231_0807 or gvg:HMPREF0421_20758 | -
2-oxoglutarate-glutamate aminotransferase | 2-Oxoglutarate + L-Aspartate ⇌ L-Glutamate + Oxaloacetate | cytosol | 2.6.1.1 | gvg:HMPREF0421_20325 | -

Subsystem: Alanine, aspartate and glutamate metabolism